Reactions with no subsystem in Komagataella phaffii GS115 (part 122 of 129)
Subsystem of modelPP_Amylase (edkerk/pcSecYeastSpecies), a genome-scale metabolic model of Komagataella phaffii GS115. It holds 18092 reactions and 849 genes.

17748. r_PAS_chr4_0246_subunit_degradation
   366 H2O + 366 ATP + PAS_chr4_0246_subunit -> 366 H+ + 366 Phosphate + 8 L-Glutamine + 21 L-Glutamate + 366 ADP + 6 L-Methionine + 9 L-Serine + 18 L-Alanine + 20 L-Aspartate + 23 Glycine + 9 L-Asparagine + 21 L-Arginine + L-Tryptophan + 11 L-Phenylalanine + 25 L-Lysine + 6 L-Tyrosine + 13 L-Threonine + 26 L-Leucine + 9 L-Histidine + 26 L-Valine + 13 L-Proline + 18 L-Isoleucine  (cytoplasm)

17749. PAS_chr4_0267 folding into c (PAS_chr4_0267_folding_c)
   PAS_chr4_0267_peptide -> PAS_chr4_0267_folding  (cytoplasm)

17750. PAS_chr4_0267 Misfolding (PAS_chr4_0267_misfold_c)
   PAS_chr4_0267_folding -> PAS_chr4_0267_misfolding  (cytoplasm)

17751. PAS_chr4_0267 Misfolding (PAS_chr4_0267_degradation_misfolding_c)
   PAS_chr4_0267_misfolding -> PAS_chr4_0267_subunit  (cytoplasm)

17752. r_PAS_chr4_0267_subunit_degradation
   165 H2O + 165 ATP + PAS_chr4_0267_subunit -> 165 H+ + 165 Phosphate + 6 L-Glutamine + 7 L-Glutamate + 165 ADP + 3 L-Methionine + 18 L-Serine + 4 L-Alanine + 5 L-Aspartate + 8 Glycine + 5 L-Asparagine + 12 L-Arginine + L-Phenylalanine + 15 L-Lysine + 5 L-Tyrosine + 3 L-Threonine + 8 L-Leucine + 2 L-Histidine + 12 L-Valine + 5 L-Proline + 9 L-Isoleucine  (cytoplasm)

17753. PAS_chr4_0292 folding into c (PAS_chr4_0292_folding_c)
   PAS_chr4_0292_peptide -> PAS_chr4_0292_folding  (cytoplasm)

17754. PAS_chr4_0292 Misfolding (PAS_chr4_0292_misfold_c)
   PAS_chr4_0292_folding -> PAS_chr4_0292_misfolding  (cytoplasm)

17755. PAS_chr4_0292 Misfolding (PAS_chr4_0292_degradation_misfolding_c)
   PAS_chr4_0292_misfolding -> PAS_chr4_0292_subunit  (cytoplasm)

17756. r_PAS_chr4_0292_subunit_degradation
   175 H2O + 175 ATP + PAS_chr4_0292_subunit -> 175 H+ + 175 Phosphate + 7 L-Glutamine + 7 L-Glutamate + 175 ADP + 2 L-Methionine + 8 L-Serine + 13 L-Alanine + 7 L-Aspartate + 9 Glycine + 3 L-Asparagine + 13 L-Arginine + 8 L-Phenylalanine + 19 L-Lysine + 4 L-Tyrosine + 5 L-Threonine + 7 L-Leucine + 3 L-Histidine + 10 L-Valine + 4 L-Proline + 7 L-Isoleucine  (cytoplasm)

17757. PAS_chr4_0348 folding into c (PAS_chr4_0348_folding_c)
   PAS_chr4_0348_peptide -> PAS_chr4_0348_folding  (cytoplasm)

17758. PAS_chr4_0348 Misfolding (PAS_chr4_0348_misfold_c)
   PAS_chr4_0348_folding -> PAS_chr4_0348_misfolding  (cytoplasm)

17759. PAS_chr4_0348 Misfolding (PAS_chr4_0348_degradation_misfolding_c)
   PAS_chr4_0348_misfolding -> PAS_chr4_0348_subunit  (cytoplasm)

17760. r_PAS_chr4_0348_subunit_degradation
   188 H2O + 188 ATP + PAS_chr4_0348_subunit -> 188 H+ + 188 Phosphate + 3 L-Glutamine + 5 L-Glutamate + 188 ADP + 2 L-Methionine + 11 L-Serine + 10 L-Alanine + 5 L-Aspartate + 16 Glycine + 8 L-Asparagine + 12 L-Arginine + 2 L-Tryptophan + 6 L-Phenylalanine + 21 L-Lysine + L-Tyrosine + 2 L-Threonine + 2 L-Cysteine + 13 L-Leucine + 2 L-Histidine + 13 L-Valine + 6 L-Proline + 6 L-Isoleucine  (cytoplasm)

17761. PAS_chr4_0374 folding into c (PAS_chr4_0374_folding_c)
   PAS_chr4_0374_peptide -> PAS_chr4_0374_folding  (cytoplasm)

17762. PAS_chr4_0374 Misfolding (PAS_chr4_0374_misfold_c)
   PAS_chr4_0374_folding -> PAS_chr4_0374_misfolding  (cytoplasm)

17763. PAS_chr4_0374 Misfolding (PAS_chr4_0374_degradation_misfolding_c)
   PAS_chr4_0374_misfolding -> PAS_chr4_0374_subunit  (cytoplasm)

17764. r_PAS_chr4_0374_subunit_degradation
   76 H2O + 76 ATP + PAS_chr4_0374_subunit -> 76 H+ + 76 Phosphate + 2 L-Glutamine + 76 ADP + 2 L-Methionine + 4 L-Serine + 6 L-Alanine + 2 L-Aspartate + 2 Glycine + 8 L-Asparagine + 6 L-Arginine + 3 L-Phenylalanine + 11 L-Lysine + L-Tyrosine + 2 L-Threonine + 3 L-Leucine + 3 L-Histidine + 2 L-Valine + L-Proline + 2 L-Isoleucine  (cytoplasm)

17765. PAS_chr4_0394 folding into c (PAS_chr4_0394_folding_c)
   PAS_chr4_0394_peptide -> PAS_chr4_0394_folding  (cytoplasm)

17766. PAS_chr4_0394 Misfolding (PAS_chr4_0394_misfold_c)
   PAS_chr4_0394_folding -> PAS_chr4_0394_misfolding  (cytoplasm)

17767. PAS_chr4_0394 Misfolding (PAS_chr4_0394_degradation_misfolding_c)
   PAS_chr4_0394_misfolding -> PAS_chr4_0394_subunit  (cytoplasm)

17768. r_PAS_chr4_0394_subunit_degradation
   777 H2O + 777 ATP + PAS_chr4_0394_subunit -> 777 H+ + 777 Phosphate + 39 L-Glutamine + 26 L-Glutamate + 777 ADP + 15 L-Methionine + 59 L-Serine + 37 L-Alanine + 21 L-Aspartate + 29 Glycine + 50 L-Asparagine + 34 L-Arginine + 7 L-Tryptophan + 31 L-Phenylalanine + 23 L-Lysine + 13 L-Tyrosine + 49 L-Threonine + 3 L-Cysteine + 53 L-Leucine + 15 L-Histidine + 33 L-Valine + 32 L-Proline + 30 L-Isoleucine  (cytoplasm)

17769. PAS_chr4_0402 folding into c (PAS_chr4_0402_folding_c)
   PAS_chr4_0402_peptide -> PAS_chr4_0402_folding  (cytoplasm)

17770. PAS_chr4_0402 Misfolding (PAS_chr4_0402_misfold_c)
   PAS_chr4_0402_folding -> PAS_chr4_0402_misfolding  (cytoplasm)

17771. PAS_chr4_0402 Misfolding (PAS_chr4_0402_degradation_misfolding_c)
   PAS_chr4_0402_misfolding -> PAS_chr4_0402_subunit  (cytoplasm)

17772. r_PAS_chr4_0402_subunit_degradation
   334 H2O + 334 ATP + PAS_chr4_0402_subunit -> 334 H+ + 334 Phosphate + 12 L-Glutamine + 24 L-Glutamate + 334 ADP + 11 L-Methionine + 19 L-Serine + 10 L-Alanine + 13 L-Aspartate + 15 Glycine + 9 L-Asparagine + 11 L-Arginine + 2 L-Tryptophan + 15 L-Phenylalanine + 12 L-Lysine + 14 L-Tyrosine + 11 L-Threonine + 6 L-Cysteine + 23 L-Leucine + 6 L-Histidine + 11 L-Valine + 13 L-Proline + 21 L-Isoleucine  (cytoplasm)

17773. PAS_chr4_0412 folding into c (PAS_chr4_0412_folding_c)
   PAS_chr4_0412_peptide -> PAS_chr4_0412_folding  (cytoplasm)

17774. PAS_chr4_0412 Misfolding (PAS_chr4_0412_misfold_c)
   PAS_chr4_0412_folding -> PAS_chr4_0412_misfolding  (cytoplasm)

17775. PAS_chr4_0412 Misfolding (PAS_chr4_0412_degradation_misfolding_c)
   PAS_chr4_0412_misfolding -> PAS_chr4_0412_subunit  (cytoplasm)

17776. r_PAS_chr4_0412_subunit_degradation
   137 H2O + 137 ATP + PAS_chr4_0412_subunit -> 137 H+ + 137 Phosphate + 12 L-Glutamate + 137 ADP + 3 L-Methionine + 11 L-Serine + 22 L-Alanine + 12 L-Aspartate + 6 Glycine + 3 L-Asparagine + 5 L-Phenylalanine + 8 L-Lysine + 2 L-Tyrosine + 4 L-Threonine + 11 L-Leucine + 2 L-Valine + L-Proline + 5 L-Isoleucine  (cytoplasm)

17777. PAS_chr4_0413 folding into c (PAS_chr4_0413_folding_c)
   PAS_chr4_0413_peptide -> PAS_chr4_0413_folding  (cytoplasm)

17778. PAS_chr4_0413 Misfolding (PAS_chr4_0413_misfold_c)
   PAS_chr4_0413_folding -> PAS_chr4_0413_misfolding  (cytoplasm)

17779. PAS_chr4_0413 Misfolding (PAS_chr4_0413_degradation_misfolding_c)
   PAS_chr4_0413_misfolding -> PAS_chr4_0413_subunit  (cytoplasm)

17780. r_PAS_chr4_0413_subunit_degradation
   256 H2O + 256 ATP + PAS_chr4_0413_subunit -> 256 H+ + 256 Phosphate + 9 L-Glutamine + 15 L-Glutamate + 256 ADP + 2 L-Methionine + 8 L-Serine + 27 L-Alanine + 5 L-Aspartate + 9 Glycine + 10 L-Asparagine + 22 L-Arginine + L-Tryptophan + 6 L-Phenylalanine + 21 L-Lysine + 3 L-Tyrosine + 7 L-Threonine + L-Cysteine + 15 L-Leucine + 4 L-Histidine + 18 L-Valine + 9 L-Proline + 6 L-Isoleucine  (cytoplasm)

17781. PAS_chr4_0414 folding into c (PAS_chr4_0414_folding_c)
   PAS_chr4_0414_peptide -> PAS_chr4_0414_folding  (cytoplasm)

17782. PAS_chr4_0414 Misfolding (PAS_chr4_0414_misfold_c)
   PAS_chr4_0414_folding -> PAS_chr4_0414_misfolding  (cytoplasm)

17783. PAS_chr4_0414 Misfolding (PAS_chr4_0414_degradation_misfolding_c)
   PAS_chr4_0414_misfolding -> PAS_chr4_0414_subunit  (cytoplasm)

17784. r_PAS_chr4_0414_subunit_degradation
   191 H2O + 191 ATP + PAS_chr4_0414_subunit -> 191 H+ + 191 Phosphate + 10 L-Glutamine + 6 L-Glutamate + 191 ADP + 2 L-Methionine + 11 L-Serine + 12 L-Alanine + 5 L-Aspartate + 12 Glycine + 3 L-Asparagine + 10 L-Arginine + 6 L-Phenylalanine + 18 L-Lysine + 5 L-Tyrosine + 7 L-Threonine + 12 L-Leucine + 3 L-Histidine + 12 L-Valine + 4 L-Proline + 10 L-Isoleucine  (cytoplasm)

17785. PAS_chr4_0456 folding into c (PAS_chr4_0456_folding_c)
   PAS_chr4_0456_peptide -> PAS_chr4_0456_folding  (cytoplasm)

17786. PAS_chr4_0456 Misfolding (PAS_chr4_0456_misfold_c)
   PAS_chr4_0456_folding -> PAS_chr4_0456_misfolding  (cytoplasm)

17787. PAS_chr4_0456 Misfolding (PAS_chr4_0456_degradation_misfolding_c)
   PAS_chr4_0456_misfolding -> PAS_chr4_0456_subunit  (cytoplasm)

17788. r_PAS_chr4_0456_subunit_degradation
   196 H2O + 196 ATP + PAS_chr4_0456_subunit -> 196 H+ + 196 Phosphate + 4 L-Glutamine + 4 L-Glutamate + 196 ADP + 3 L-Methionine + 14 L-Serine + 11 L-Alanine + 6 L-Aspartate + 8 Glycine + 6 L-Asparagine + 14 L-Arginine + 2 L-Tryptophan + 3 L-Phenylalanine + 13 L-Lysine + 7 L-Tyrosine + 7 L-Threonine + 16 L-Leucine + 4 L-Histidine + 10 L-Valine + 9 L-Proline + 11 L-Isoleucine  (cytoplasm)

17789. PAS_chr4_0506 folding into c (PAS_chr4_0506_folding_c)
   PAS_chr4_0506_peptide -> PAS_chr4_0506_folding  (cytoplasm)

17790. PAS_chr4_0506 Misfolding (PAS_chr4_0506_misfold_c)
   PAS_chr4_0506_folding -> PAS_chr4_0506_misfolding  (cytoplasm)

17791. PAS_chr4_0506 Misfolding (PAS_chr4_0506_degradation_misfolding_c)
   PAS_chr4_0506_misfolding -> PAS_chr4_0506_subunit  (cytoplasm)

17792. r_PAS_chr4_0506_subunit_degradation
   327 H2O + 327 ATP + PAS_chr4_0506_subunit -> 327 H+ + 327 Phosphate + 10 L-Glutamine + 18 L-Glutamate + 327 ADP + 7 L-Methionine + 21 L-Serine + 20 L-Alanine + 15 L-Aspartate + 18 Glycine + 18 L-Asparagine + 9 L-Arginine + 2 L-Tryptophan + 5 L-Phenylalanine + 16 L-Lysine + 13 L-Tyrosine + 15 L-Threonine + 3 L-Cysteine + 23 L-Leucine + 5 L-Histidine + 13 L-Valine + 5 L-Proline + 17 L-Isoleucine  (cytoplasm)

17793. PAS_chr4_0524 folding into c (PAS_chr4_0524_folding_c)
   PAS_chr4_0524_peptide -> PAS_chr4_0524_folding  (cytoplasm)

17794. PAS_chr4_0524 Misfolding (PAS_chr4_0524_misfold_c)
   PAS_chr4_0524_folding -> PAS_chr4_0524_misfolding  (cytoplasm)

17795. PAS_chr4_0524 Misfolding (PAS_chr4_0524_degradation_misfolding_c)
   PAS_chr4_0524_misfolding -> PAS_chr4_0524_subunit  (cytoplasm)

17796. r_PAS_chr4_0524_subunit_degradation
   332 H2O + 332 ATP + PAS_chr4_0524_subunit -> 332 H+ + 332 Phosphate + 13 L-Glutamine + 17 L-Glutamate + 332 ADP + 4 L-Methionine + 15 L-Serine + 15 L-Alanine + 12 L-Aspartate + 16 Glycine + 12 L-Asparagine + 14 L-Arginine + 2 L-Tryptophan + 10 L-Phenylalanine + 33 L-Lysine + 4 L-Tyrosine + 15 L-Threonine + L-Cysteine + 24 L-Leucine + 5 L-Histidine + 28 L-Valine + 4 L-Proline + 13 L-Isoleucine  (cytoplasm)

17797. PAS_chr4_0528 folding into c (PAS_chr4_0528_folding_c)
   PAS_chr4_0528_peptide -> PAS_chr4_0528_folding  (cytoplasm)

17798. PAS_chr4_0528 Misfolding (PAS_chr4_0528_misfold_c)
   PAS_chr4_0528_folding -> PAS_chr4_0528_misfolding  (cytoplasm)

17799. PAS_chr4_0528 Misfolding (PAS_chr4_0528_degradation_misfolding_c)
   PAS_chr4_0528_misfolding -> PAS_chr4_0528_subunit  (cytoplasm)

17800. r_PAS_chr4_0528_subunit_degradation
   231 H2O + 231 ATP + PAS_chr4_0528_subunit -> 231 H+ + 231 Phosphate + 9 L-Glutamine + 6 L-Glutamate + 231 ADP + 3 L-Methionine + 24 L-Serine + 8 L-Alanine + 10 L-Aspartate + 7 Glycine + 8 L-Asparagine + 6 L-Arginine + 4 L-Tryptophan + 11 L-Phenylalanine + 7 L-Lysine + 5 L-Tyrosine + 13 L-Threonine + 2 L-Cysteine + 17 L-Leucine + 3 L-Histidine + 9 L-Valine + 12 L-Proline + 15 L-Isoleucine  (cytoplasm)

17801. PAS_chr4_0668 folding into c (PAS_chr4_0668_folding_c)
   PAS_chr4_0668_peptide -> PAS_chr4_0668_folding  (cytoplasm)

17802. PAS_chr4_0668 Misfolding (PAS_chr4_0668_misfold_c)
   PAS_chr4_0668_folding -> PAS_chr4_0668_misfolding  (cytoplasm)

17803. PAS_chr4_0668 Misfolding (PAS_chr4_0668_degradation_misfolding_c)
   PAS_chr4_0668_misfolding -> PAS_chr4_0668_subunit  (cytoplasm)

17804. r_PAS_chr4_0668_subunit_degradation
   365 H2O + 365 ATP + PAS_chr4_0668_subunit -> 365 H+ + 365 Phosphate + 10 L-Glutamine + 13 L-Glutamate + 365 ADP + 8 L-Methionine + 21 L-Serine + 25 L-Alanine + 20 L-Aspartate + 25 Glycine + 13 L-Asparagine + 11 L-Arginine + 6 L-Tryptophan + 15 L-Phenylalanine + 15 L-Lysine + 11 L-Tyrosine + 18 L-Threonine + 5 L-Cysteine + 18 L-Leucine + 8 L-Histidine + 17 L-Valine + 8 L-Proline + 15 L-Isoleucine  (cytoplasm)

17805. PAS_chr4_0669 folding into c (PAS_chr4_0669_folding_c)
   PAS_chr4_0669_peptide -> PAS_chr4_0669_folding  (cytoplasm)

17806. PAS_chr4_0669 Misfolding (PAS_chr4_0669_misfold_c)
   PAS_chr4_0669_folding -> PAS_chr4_0669_misfolding  (cytoplasm)

17807. PAS_chr4_0669 Misfolding (PAS_chr4_0669_degradation_misfolding_c)
   PAS_chr4_0669_misfolding -> PAS_chr4_0669_subunit  (cytoplasm)

17808. r_PAS_chr4_0669_subunit_degradation
   226 H2O + 226 ATP + PAS_chr4_0669_subunit -> 226 H+ + 226 Phosphate + 6 L-Glutamine + 13 L-Glutamate + 226 ADP + 5 L-Methionine + 9 L-Serine + 10 L-Alanine + 8 L-Aspartate + 15 Glycine + 8 L-Asparagine + 17 L-Arginine + L-Tryptophan + 7 L-Phenylalanine + 17 L-Lysine + 5 L-Tyrosine + 9 L-Threonine + L-Cysteine + 11 L-Leucine + 4 L-Histidine + 13 L-Valine + 4 L-Proline + 12 L-Isoleucine  (cytoplasm)

17809. PAS_chr4_0776 folding into c (PAS_chr4_0776_folding_c)
   PAS_chr4_0776_peptide -> PAS_chr4_0776_folding  (cytoplasm)

17810. PAS_chr4_0776 Misfolding (PAS_chr4_0776_misfold_c)
   PAS_chr4_0776_folding -> PAS_chr4_0776_misfolding  (cytoplasm)

17811. PAS_chr4_0776 Misfolding (PAS_chr4_0776_degradation_misfolding_c)
   PAS_chr4_0776_misfolding -> PAS_chr4_0776_subunit  (cytoplasm)

17812. r_PAS_chr4_0776_subunit_degradation
   315 H2O + 315 ATP + PAS_chr4_0776_subunit -> 315 H+ + 315 Phosphate + 6 L-Glutamine + 13 L-Glutamate + 315 ADP + 4 L-Methionine + 18 L-Serine + 18 L-Alanine + 18 L-Aspartate + 22 Glycine + 13 L-Asparagine + 11 L-Arginine + L-Tryptophan + 13 L-Phenylalanine + 16 L-Lysine + 13 L-Tyrosine + 12 L-Threonine + L-Cysteine + 19 L-Leucine + 7 L-Histidine + 17 L-Valine + 8 L-Proline + 14 L-Isoleucine  (cytoplasm)

17813. PAS_chr4_0808 folding into c (PAS_chr4_0808_folding_c)
   PAS_chr4_0808_peptide -> PAS_chr4_0808_folding  (cytoplasm)

17814. PAS_chr4_0808 Misfolding (PAS_chr4_0808_misfold_c)
   PAS_chr4_0808_folding -> PAS_chr4_0808_misfolding  (cytoplasm)

17815. PAS_chr4_0808 Misfolding (PAS_chr4_0808_degradation_misfolding_c)
   PAS_chr4_0808_misfolding -> PAS_chr4_0808_subunit  (cytoplasm)

17816. r_PAS_chr4_0808_subunit_degradation
   417 H2O + 417 ATP + PAS_chr4_0808_subunit -> 417 H+ + 417 Phosphate + 6 L-Glutamine + 20 L-Glutamate + 417 ADP + 7 L-Methionine + 15 L-Serine + 31 L-Alanine + 12 L-Aspartate + 60 Glycine + 5 L-Asparagine + 33 L-Arginine + L-Tryptophan + 11 L-Phenylalanine + 16 L-Lysine + 7 L-Tyrosine + 7 L-Threonine + 2 L-Cysteine + 17 L-Leucine + 7 L-Histidine + 30 L-Valine + 18 L-Proline + 17 L-Isoleucine  (cytoplasm)

17817. PAS_chr4_0814 folding into c (PAS_chr4_0814_folding_c)
   PAS_chr4_0814_peptide -> PAS_chr4_0814_folding  (cytoplasm)

17818. PAS_chr4_0814 Misfolding (PAS_chr4_0814_misfold_c)
   PAS_chr4_0814_folding -> PAS_chr4_0814_misfolding  (cytoplasm)

17819. PAS_chr4_0814 Misfolding (PAS_chr4_0814_degradation_misfolding_c)
   PAS_chr4_0814_misfolding -> PAS_chr4_0814_subunit  (cytoplasm)

17820. r_PAS_chr4_0814_subunit_degradation
   184 H2O + 184 ATP + PAS_chr4_0814_subunit -> 184 H+ + 184 Phosphate + 3 L-Glutamine + 8 L-Glutamate + 184 ADP + 3 L-Methionine + 7 L-Serine + 18 L-Alanine + 7 L-Aspartate + 4 Glycine + 8 L-Asparagine + 4 L-Arginine + 3 L-Phenylalanine + 22 L-Lysine + 7 L-Tyrosine + 12 L-Threonine + 10 L-Leucine + 15 L-Valine + 5 L-Proline + 7 L-Isoleucine  (cytoplasm)

17821. PAS_chr4_0982 folding into c (PAS_chr4_0982_folding_c)
   PAS_chr4_0982_peptide -> PAS_chr4_0982_folding  (cytoplasm)

17822. PAS_chr4_0982 Misfolding (PAS_chr4_0982_misfold_c)
   PAS_chr4_0982_folding -> PAS_chr4_0982_misfolding  (cytoplasm)

17823. PAS_chr4_0982 Misfolding (PAS_chr4_0982_degradation_misfolding_c)
   PAS_chr4_0982_misfolding -> PAS_chr4_0982_subunit  (cytoplasm)

17824. r_PAS_chr4_0982_subunit_degradation
   139 H2O + 139 ATP + PAS_chr4_0982_subunit -> 139 H+ + 139 Phosphate + L-Glutamine + 13 L-Glutamate + 139 ADP + 3 L-Methionine + 9 L-Serine + 29 L-Alanine + 9 L-Aspartate + 12 Glycine + 2 L-Asparagine + L-Tryptophan + 5 L-Phenylalanine + 5 L-Lysine + L-Tyrosine + L-Threonine + 8 L-Leucine + 3 L-Valine + L-Proline + 5 L-Isoleucine  (cytoplasm)

17825. r_AT250_GQ_6800282_peptide_translation
   634 H2O + 317 ATP + 317 GTP + 3 L-Tyrosyl-tRNA(Tyr) + 6 L-Alanyl-tRNA(Ala) + 2 L-Arginyl-tRNA(Arg) + 6 L-Asparaginyl-tRNA(Asn) + 4 L-Glutaminyl-tRNA(Gln) + 9 Glycyl-tRNA(Gly) + 2 L-Histidyl-tRNA(His) + 6 L-Isoleucyl-tRNA(Ile) + 14 L-Leucyl-tRNA(Leu) + 19 L-Lysine-tRNA (Lys) + 3 L-Methionyl-tRNA (Met) + 8 L-Phenylalanyl-tRNA(Phe) + 6 L-Prolyl-tRNA(Pro) + 16 L-Seryl-tRNA(Ser) + 10 L-Threonyl-tRNA(Thr) + 19 L-Valyl-tRNA(Val) + 9 L-Aspartyl-tRNA(Asp) + 16 L-Glutamyl-tRNA(Glu) -> 634 H+ + 634 Phosphate + 317 ADP + 317 GDP + 3 tRNA(Tyr) + 6 tRNA(Ala) + 2 tRNA(Arg) + 6 tRNA(Asn) + 4 tRNA(Gln) + 9 tRNA(Gly) + 2 tRNA(His) + 6 tRNA(Ile) + 14 tRNA(Leu) + 19 tRNA(Lys) + 3 tRNA(Met) + 8 tRNA(Phe) + 6 tRNA(Pro) + 16 tRNA(Ser) + 10 tRNA(Thr) + 19 tRNA(Val) + 9 tRNA(Asp) + 16 tRNA (Glu) + AT250_GQ_6800282_peptide  (cytoplasm)

17826. r_AT250_GQ_6803480_peptide_translation
   558 H2O + 279 ATP + 279 GTP + L-Tyrosyl-tRNA(Tyr) + 20 L-Alanyl-tRNA(Ala) + 13 L-Arginyl-tRNA(Arg) + 9 L-Asparaginyl-tRNA(Asn) + 4 L-Glutaminyl-tRNA(Gln) + 6 Glycyl-tRNA(Gly) + 3 L-Histidyl-tRNA(His) + 3 L-Isoleucyl-tRNA(Ile) + 10 L-Leucyl-tRNA(Leu) + 10 L-Lysine-tRNA (Lys) + 3 L-Methionyl-tRNA (Met) + 2 L-Phenylalanyl-tRNA(Phe) + 6 L-Prolyl-tRNA(Pro) + 10 L-Seryl-tRNA(Ser) + 11 L-Threonyl-tRNA(Thr) + L-Tryptophanyl-tRNA(Trp) + 11 L-Valyl-tRNA(Val) + 9 L-Aspartyl-tRNA(Asp) + 7 L-Glutamyl-tRNA(Glu) -> 558 H+ + 558 Phosphate + 279 ADP + 279 GDP + tRNA(Tyr) + 20 tRNA(Ala) + 13 tRNA(Arg) + 9 tRNA(Asn) + 4 tRNA(Gln) + 6 tRNA(Gly) + 3 tRNA(His) + 3 tRNA(Ile) + 10 tRNA(Leu) + 10 tRNA(Lys) + 3 tRNA(Met) + 2 tRNA(Phe) + 6 tRNA(Pro) + 10 tRNA(Ser) + 11 tRNA(Thr) + tRNA(Trp) + 11 tRNA(Val) + 9 tRNA(Asp) + 7 tRNA (Glu) + AT250_GQ_6803480_peptide  (cytoplasm)

17827. r_AT250_GQ_6803631_peptide_translation
   726 H2O + 363 ATP + 363 GTP + 2 L-Tyrosyl-tRNA(Tyr) + 11 L-Alanyl-tRNA(Ala) + 19 L-Arginyl-tRNA(Arg) + 10 L-Asparaginyl-tRNA(Asn) + 13 L-Glutaminyl-tRNA(Gln) + 12 Glycyl-tRNA(Gly) + 3 L-Histidyl-tRNA(His) + 5 L-Isoleucyl-tRNA(Ile) + 14 L-Leucyl-tRNA(Leu) + 21 L-Lysine-tRNA (Lys) + 4 L-Methionyl-tRNA (Met) + 7 L-Phenylalanyl-tRNA(Phe) + 7 L-Prolyl-tRNA(Pro) + 10 L-Seryl-tRNA(Ser) + 15 L-Threonyl-tRNA(Thr) + 8 L-Valyl-tRNA(Val) + 9 L-Aspartyl-tRNA(Asp) + 11 L-Glutamyl-tRNA(Glu) -> 726 H+ + 726 Phosphate + 363 ADP + 363 GDP + 2 tRNA(Tyr) + 11 tRNA(Ala) + 19 tRNA(Arg) + 10 tRNA(Asn) + 13 tRNA(Gln) + 12 tRNA(Gly) + 3 tRNA(His) + 5 tRNA(Ile) + 14 tRNA(Leu) + 21 tRNA(Lys) + 4 tRNA(Met) + 7 tRNA(Phe) + 7 tRNA(Pro) + 10 tRNA(Ser) + 15 tRNA(Thr) + 8 tRNA(Val) + 9 tRNA(Asp) + 11 tRNA (Glu) + AT250_GQ_6803631_peptide  (cytoplasm)

17828. r_AT250_GQ_6804763_peptide_translation
   438 H2O + 219 ATP + 219 GTP + 2 L-Tyrosyl-tRNA(Tyr) + 3 L-Alanyl-tRNA(Ala) + 10 L-Arginyl-tRNA(Arg) + 7 L-Asparaginyl-tRNA(Asn) + 2 L-Cysteinyl-tRNA(Cys) + 2 L-Glutaminyl-tRNA(Gln) + Glycyl-tRNA(Gly) + 2 L-Histidyl-tRNA(His) + 10 L-Isoleucyl-tRNA(Ile) + 13 L-Leucyl-tRNA(Leu) + 9 L-Lysine-tRNA (Lys) + 4 L-Methionyl-tRNA (Met) + 6 L-Phenylalanyl-tRNA(Phe) + 3 L-Prolyl-tRNA(Pro) + 5 L-Seryl-tRNA(Ser) + 7 L-Threonyl-tRNA(Thr) + L-Tryptophanyl-tRNA(Trp) + 4 L-Valyl-tRNA(Val) + 6 L-Aspartyl-tRNA(Asp) + 12 L-Glutamyl-tRNA(Glu) -> 438 H+ + 438 Phosphate + 219 ADP + 219 GDP + 2 tRNA(Tyr) + 3 tRNA(Ala) + 10 tRNA(Arg) + 7 tRNA(Asn) + 2 tRNA(Cys) + 2 tRNA(Gln) + tRNA(Gly) + 2 tRNA(His) + 10 tRNA(Ile) + 13 tRNA(Leu) + 9 tRNA(Lys) + 4 tRNA(Met) + 6 tRNA(Phe) + 3 tRNA(Pro) + 5 tRNA(Ser) + 7 tRNA(Thr) + tRNA(Trp) + 4 tRNA(Val) + 6 tRNA(Asp) + 12 tRNA (Glu) + AT250_GQ_6804763_peptide  (cytoplasm)

17829. r_AT250_GQ_6805098_peptide_translation
   2662 H2O + 1331 ATP + 1331 GTP + 16 L-Tyrosyl-tRNA(Tyr) + 51 L-Alanyl-tRNA(Ala) + 30 L-Arginyl-tRNA(Arg) + 23 L-Asparaginyl-tRNA(Asn) + 4 L-Cysteinyl-tRNA(Cys) + 26 L-Glutaminyl-tRNA(Gln) + 30 Glycyl-tRNA(Gly) + 13 L-Histidyl-tRNA(His) + 33 L-Isoleucyl-tRNA(Ile) + 73 L-Leucyl-tRNA(Leu) + 67 L-Lysine-tRNA (Lys) + 8 L-Methionyl-tRNA (Met) + 27 L-Phenylalanyl-tRNA(Phe) + 15 L-Prolyl-tRNA(Pro) + 57 L-Seryl-tRNA(Ser) + 29 L-Threonyl-tRNA(Thr) + 5 L-Tryptophanyl-tRNA(Trp) + 47 L-Valyl-tRNA(Val) + 38 L-Aspartyl-tRNA(Asp) + 73 L-Glutamyl-tRNA(Glu) -> 2662 H+ + 2662 Phosphate + 1331 ADP + 1331 GDP + 16 tRNA(Tyr) + 51 tRNA(Ala) + 30 tRNA(Arg) + 23 tRNA(Asn) + 4 tRNA(Cys) + 26 tRNA(Gln) + 30 tRNA(Gly) + 13 tRNA(His) + 33 tRNA(Ile) + 73 tRNA(Leu) + 67 tRNA(Lys) + 8 tRNA(Met) + 27 tRNA(Phe) + 15 tRNA(Pro) + 57 tRNA(Ser) + 29 tRNA(Thr) + 5 tRNA(Trp) + 47 tRNA(Val) + 38 tRNA(Asp) + 73 tRNA (Glu) + AT250_GQ_6805098_peptide  (cytoplasm)

17830. r_PAS_FragB_0036_peptide_translation
   410 H2O + 205 ATP + 205 GTP + L-Tyrosyl-tRNA(Tyr) + 10 L-Alanyl-tRNA(Ala) + 13 L-Arginyl-tRNA(Arg) + 5 L-Asparaginyl-tRNA(Asn) + 4 L-Glutaminyl-tRNA(Gln) + 6 Glycyl-tRNA(Gly) + 3 L-Histidyl-tRNA(His) + 7 L-Isoleucyl-tRNA(Ile) + 6 L-Leucyl-tRNA(Leu) + 12 L-Lysine-tRNA (Lys) + 3 L-Methionyl-tRNA (Met) + 2 L-Phenylalanyl-tRNA(Phe) + 3 L-Prolyl-tRNA(Pro) + 4 L-Seryl-tRNA(Ser) + 6 L-Threonyl-tRNA(Thr) + 9 L-Valyl-tRNA(Val) + L-Aspartyl-tRNA(Asp) + 7 L-Glutamyl-tRNA(Glu) -> 410 H+ + 410 Phosphate + 205 ADP + 205 GDP + tRNA(Tyr) + 10 tRNA(Ala) + 13 tRNA(Arg) + 5 tRNA(Asn) + 4 tRNA(Gln) + 6 tRNA(Gly) + 3 tRNA(His) + 7 tRNA(Ile) + 6 tRNA(Leu) + 12 tRNA(Lys) + 3 tRNA(Met) + 2 tRNA(Phe) + 3 tRNA(Pro) + 4 tRNA(Ser) + 6 tRNA(Thr) + 9 tRNA(Val) + tRNA(Asp) + 7 tRNA (Glu) + PAS_FragB_0036_peptide  (cytoplasm)

17831. r_PAS_FragD_0013_peptide_translation
   450 H2O + 225 ATP + 225 GTP + 8 L-Tyrosyl-tRNA(Tyr) + 2 L-Alanyl-tRNA(Ala) + 8 L-Arginyl-tRNA(Arg) + 3 L-Asparaginyl-tRNA(Asn) + 7 L-Glutaminyl-tRNA(Gln) + 7 Glycyl-tRNA(Gly) + 3 L-Histidyl-tRNA(His) + 7 L-Isoleucyl-tRNA(Ile) + 12 L-Leucyl-tRNA(Leu) + 10 L-Lysine-tRNA (Lys) + 2 L-Methionyl-tRNA (Met) + 4 L-Phenylalanyl-tRNA(Phe) + 6 L-Prolyl-tRNA(Pro) + 4 L-Seryl-tRNA(Ser) + 6 L-Threonyl-tRNA(Thr) + L-Tryptophanyl-tRNA(Trp) + 7 L-Valyl-tRNA(Val) + 4 L-Aspartyl-tRNA(Asp) + 11 L-Glutamyl-tRNA(Glu) -> 450 H+ + 450 Phosphate + 225 ADP + 225 GDP + 8 tRNA(Tyr) + 2 tRNA(Ala) + 8 tRNA(Arg) + 3 tRNA(Asn) + 7 tRNA(Gln) + 7 tRNA(Gly) + 3 tRNA(His) + 7 tRNA(Ile) + 12 tRNA(Leu) + 10 tRNA(Lys) + 2 tRNA(Met) + 4 tRNA(Phe) + 6 tRNA(Pro) + 4 tRNA(Ser) + 6 tRNA(Thr) + tRNA(Trp) + 7 tRNA(Val) + 4 tRNA(Asp) + 11 tRNA (Glu) + PAS_FragD_0013_peptide  (cytoplasm)

17832. r_PAS_FragD_0014_peptide_translation
   958 H2O + 479 ATP + 479 GTP + 6 L-Tyrosyl-tRNA(Tyr) + 19 L-Alanyl-tRNA(Ala) + 25 L-Arginyl-tRNA(Arg) + 7 L-Asparaginyl-tRNA(Asn) + 3 L-Cysteinyl-tRNA(Cys) + 15 L-Glutaminyl-tRNA(Gln) + 16 Glycyl-tRNA(Gly) + 5 L-Histidyl-tRNA(His) + 13 L-Isoleucyl-tRNA(Ile) + 17 L-Leucyl-tRNA(Leu) + 28 L-Lysine-tRNA (Lys) + 5 L-Methionyl-tRNA (Met) + 8 L-Phenylalanyl-tRNA(Phe) + 8 L-Prolyl-tRNA(Pro) + 9 L-Seryl-tRNA(Ser) + 8 L-Threonyl-tRNA(Thr) + 17 L-Valyl-tRNA(Val) + 11 L-Aspartyl-tRNA(Asp) + 19 L-Glutamyl-tRNA(Glu) -> 958 H+ + 958 Phosphate + 479 ADP + 479 GDP + 6 tRNA(Tyr) + 19 tRNA(Ala) + 25 tRNA(Arg) + 7 tRNA(Asn) + 3 tRNA(Cys) + 15 tRNA(Gln) + 16 tRNA(Gly) + 5 tRNA(His) + 13 tRNA(Ile) + 17 tRNA(Leu) + 28 tRNA(Lys) + 5 tRNA(Met) + 8 tRNA(Phe) + 8 tRNA(Pro) + 9 tRNA(Ser) + 8 tRNA(Thr) + 17 tRNA(Val) + 11 tRNA(Asp) + 19 tRNA (Glu) + PAS_FragD_0014_peptide  (cytoplasm)

17833. r_PAS_c034_0038_peptide_translation
   1094 H2O + 547 ATP + 547 GTP + 11 L-Tyrosyl-tRNA(Tyr) + 7 L-Alanyl-tRNA(Ala) + 6 L-Arginyl-tRNA(Arg) + 19 L-Asparaginyl-tRNA(Asn) + 2 L-Cysteinyl-tRNA(Cys) + 15 L-Glutaminyl-tRNA(Gln) + 9 Glycyl-tRNA(Gly) + 2 L-Histidyl-tRNA(His) + 19 L-Isoleucyl-tRNA(Ile) + 47 L-Leucyl-tRNA(Leu) + 24 L-Lysine-tRNA (Lys) + 4 L-Methionyl-tRNA (Met) + 18 L-Phenylalanyl-tRNA(Phe) + 8 L-Prolyl-tRNA(Pro) + 16 L-Seryl-tRNA(Ser) + 10 L-Threonyl-tRNA(Thr) + L-Tryptophanyl-tRNA(Trp) + 11 L-Valyl-tRNA(Val) + 25 L-Aspartyl-tRNA(Asp) + 19 L-Glutamyl-tRNA(Glu) -> 1094 H+ + 1094 Phosphate + 547 ADP + 547 GDP + 11 tRNA(Tyr) + 7 tRNA(Ala) + 6 tRNA(Arg) + 19 tRNA(Asn) + 2 tRNA(Cys) + 15 tRNA(Gln) + 9 tRNA(Gly) + 2 tRNA(His) + 19 tRNA(Ile) + 47 tRNA(Leu) + 24 tRNA(Lys) + 4 tRNA(Met) + 18 tRNA(Phe) + 8 tRNA(Pro) + 16 tRNA(Ser) + 10 tRNA(Thr) + tRNA(Trp) + 11 tRNA(Val) + 25 tRNA(Asp) + 19 tRNA (Glu) + PAS_c034_0038_peptide  (cytoplasm)

17834. r_PAS_c121_0005_peptide_translation
   1646 H2O + 823 ATP + 823 GTP + 11 L-Tyrosyl-tRNA(Tyr) + 21 L-Alanyl-tRNA(Ala) + 18 L-Arginyl-tRNA(Arg) + 12 L-Asparaginyl-tRNA(Asn) + 2 L-Cysteinyl-tRNA(Cys) + 9 L-Glutaminyl-tRNA(Gln) + 11 Glycyl-tRNA(Gly) + 6 L-Histidyl-tRNA(His) + 20 L-Isoleucyl-tRNA(Ile) + 37 L-Leucyl-tRNA(Leu) + 48 L-Lysine-tRNA (Lys) + 3 L-Methionyl-tRNA (Met) + 17 L-Phenylalanyl-tRNA(Phe) + 23 L-Prolyl-tRNA(Pro) + 40 L-Seryl-tRNA(Ser) + 22 L-Threonyl-tRNA(Thr) + 36 L-Valyl-tRNA(Val) + 32 L-Aspartyl-tRNA(Asp) + 43 L-Glutamyl-tRNA(Glu) -> 1646 H+ + 1646 Phosphate + 823 ADP + 823 GDP + 11 tRNA(Tyr) + 21 tRNA(Ala) + 18 tRNA(Arg) + 12 tRNA(Asn) + 2 tRNA(Cys) + 9 tRNA(Gln) + 11 tRNA(Gly) + 6 tRNA(His) + 20 tRNA(Ile) + 37 tRNA(Leu) + 48 tRNA(Lys) + 3 tRNA(Met) + 17 tRNA(Phe) + 23 tRNA(Pro) + 40 tRNA(Ser) + 22 tRNA(Thr) + 36 tRNA(Val) + 32 tRNA(Asp) + 43 tRNA (Glu) + PAS_c121_0005_peptide  (cytoplasm)

17835. r_PAS_c131_0011_peptide_translation
   538 H2O + 269 ATP + 269 GTP + 13 L-Alanyl-tRNA(Ala) + 10 L-Arginyl-tRNA(Arg) + 5 L-Asparaginyl-tRNA(Asn) + 10 L-Glutaminyl-tRNA(Gln) + 4 Glycyl-tRNA(Gly) + 8 L-Isoleucyl-tRNA(Ile) + 13 L-Leucyl-tRNA(Leu) + 7 L-Lysine-tRNA (Lys) + 2 L-Methionyl-tRNA (Met) + 3 L-Phenylalanyl-tRNA(Phe) + 2 L-Prolyl-tRNA(Pro) + 13 L-Seryl-tRNA(Ser) + 3 L-Threonyl-tRNA(Thr) + 4 L-Tryptophanyl-tRNA(Trp) + 15 L-Valyl-tRNA(Val) + 13 L-Aspartyl-tRNA(Asp) + 9 L-Glutamyl-tRNA(Glu) -> 538 H+ + 538 Phosphate + 269 ADP + 269 GDP + 13 tRNA(Ala) + 10 tRNA(Arg) + 5 tRNA(Asn) + 10 tRNA(Gln) + 4 tRNA(Gly) + 8 tRNA(Ile) + 13 tRNA(Leu) + 7 tRNA(Lys) + 2 tRNA(Met) + 3 tRNA(Phe) + 2 tRNA(Pro) + 13 tRNA(Ser) + 3 tRNA(Thr) + 4 tRNA(Trp) + 15 tRNA(Val) + 13 tRNA(Asp) + 9 tRNA (Glu) + PAS_c131_0011_peptide  (cytoplasm)

17836. r_PAS_chr1-1_0004_peptide_translation
   3754 H2O + 1877 ATP + 1877 GTP + 23 L-Tyrosyl-tRNA(Tyr) + 52 L-Alanyl-tRNA(Ala) + 40 L-Arginyl-tRNA(Arg) + 56 L-Asparaginyl-tRNA(Asn) + 9 L-Cysteinyl-tRNA(Cys) + 28 L-Glutaminyl-tRNA(Gln) + 61 Glycyl-tRNA(Gly) + 26 L-Histidyl-tRNA(His) + 61 L-Isoleucyl-tRNA(Ile) + 77 L-Leucyl-tRNA(Leu) + 61 L-Lysine-tRNA (Lys) + 18 L-Methionyl-tRNA (Met) + 51 L-Phenylalanyl-tRNA(Phe) + 34 L-Prolyl-tRNA(Pro) + 84 L-Seryl-tRNA(Ser) + 73 L-Threonyl-tRNA(Thr) + 9 L-Tryptophanyl-tRNA(Trp) + 74 L-Valyl-tRNA(Val) + 53 L-Aspartyl-tRNA(Asp) + 48 L-Glutamyl-tRNA(Glu) -> 3754 H+ + 3754 Phosphate + 1877 ADP + 1877 GDP + 23 tRNA(Tyr) + 52 tRNA(Ala) + 40 tRNA(Arg) + 56 tRNA(Asn) + 9 tRNA(Cys) + 28 tRNA(Gln) + 61 tRNA(Gly) + 26 tRNA(His) + 61 tRNA(Ile) + 77 tRNA(Leu) + 61 tRNA(Lys) + 18 tRNA(Met) + 51 tRNA(Phe) + 34 tRNA(Pro) + 84 tRNA(Ser) + 73 tRNA(Thr) + 9 tRNA(Trp) + 74 tRNA(Val) + 53 tRNA(Asp) + 48 tRNA (Glu) + PAS_chr1-1_0004_peptide  (cytoplasm)

17837. r_PAS_chr1-1_0022_peptide_translation
   1474 H2O + 737 ATP + 737 GTP + 13 L-Tyrosyl-tRNA(Tyr) + 15 L-Alanyl-tRNA(Ala) + 10 L-Arginyl-tRNA(Arg) + 9 L-Asparaginyl-tRNA(Asn) + 2 L-Cysteinyl-tRNA(Cys) + 12 L-Glutaminyl-tRNA(Gln) + 11 Glycyl-tRNA(Gly) + 7 L-Histidyl-tRNA(His) + 22 L-Isoleucyl-tRNA(Ile) + 38 L-Leucyl-tRNA(Leu) + 42 L-Lysine-tRNA (Lys) + 6 L-Methionyl-tRNA (Met) + 12 L-Phenylalanyl-tRNA(Phe) + 20 L-Prolyl-tRNA(Pro) + 21 L-Seryl-tRNA(Ser) + 19 L-Threonyl-tRNA(Thr) + 8 L-Tryptophanyl-tRNA(Trp) + 14 L-Valyl-tRNA(Val) + 38 L-Aspartyl-tRNA(Asp) + 49 L-Glutamyl-tRNA(Glu) -> 1474 H+ + 1474 Phosphate + 737 ADP + 737 GDP + 13 tRNA(Tyr) + 15 tRNA(Ala) + 10 tRNA(Arg) + 9 tRNA(Asn) + 2 tRNA(Cys) + 12 tRNA(Gln) + 11 tRNA(Gly) + 7 tRNA(His) + 22 tRNA(Ile) + 38 tRNA(Leu) + 42 tRNA(Lys) + 6 tRNA(Met) + 12 tRNA(Phe) + 20 tRNA(Pro) + 21 tRNA(Ser) + 19 tRNA(Thr) + 8 tRNA(Trp) + 14 tRNA(Val) + 38 tRNA(Asp) + 49 tRNA (Glu) + PAS_chr1-1_0022_peptide  (cytoplasm)

17838. r_PAS_chr1-1_0031_peptide_translation
   1634 H2O + 817 ATP + 817 GTP + 14 L-Tyrosyl-tRNA(Tyr) + 21 L-Alanyl-tRNA(Ala) + 25 L-Arginyl-tRNA(Arg) + 16 L-Asparaginyl-tRNA(Asn) + 8 L-Cysteinyl-tRNA(Cys) + 19 L-Glutaminyl-tRNA(Gln) + 22 Glycyl-tRNA(Gly) + 13 L-Histidyl-tRNA(His) + 16 L-Isoleucyl-tRNA(Ile) + 33 L-Leucyl-tRNA(Leu) + 38 L-Lysine-tRNA (Lys) + 7 L-Methionyl-tRNA (Met) + 12 L-Phenylalanyl-tRNA(Phe) + 12 L-Prolyl-tRNA(Pro) + 23 L-Seryl-tRNA(Ser) + 23 L-Threonyl-tRNA(Thr) + 3 L-Tryptophanyl-tRNA(Trp) + 25 L-Valyl-tRNA(Val) + 29 L-Aspartyl-tRNA(Asp) + 49 L-Glutamyl-tRNA(Glu) -> 1634 H+ + 1634 Phosphate + 817 ADP + 817 GDP + 14 tRNA(Tyr) + 21 tRNA(Ala) + 25 tRNA(Arg) + 16 tRNA(Asn) + 8 tRNA(Cys) + 19 tRNA(Gln) + 22 tRNA(Gly) + 13 tRNA(His) + 16 tRNA(Ile) + 33 tRNA(Leu) + 38 tRNA(Lys) + 7 tRNA(Met) + 12 tRNA(Phe) + 12 tRNA(Pro) + 23 tRNA(Ser) + 23 tRNA(Thr) + 3 tRNA(Trp) + 25 tRNA(Val) + 29 tRNA(Asp) + 49 tRNA (Glu) + PAS_chr1-1_0031_peptide  (cytoplasm)

17839. r_PAS_chr1-1_0046_peptide_translation
   1146 H2O + 573 ATP + 573 GTP + 7 L-Tyrosyl-tRNA(Tyr) + 15 L-Alanyl-tRNA(Ala) + 26 L-Arginyl-tRNA(Arg) + 12 L-Asparaginyl-tRNA(Asn) + L-Cysteinyl-tRNA(Cys) + 13 L-Glutaminyl-tRNA(Gln) + 11 Glycyl-tRNA(Gly) + 10 L-Histidyl-tRNA(His) + 11 L-Isoleucyl-tRNA(Ile) + 30 L-Leucyl-tRNA(Leu) + 18 L-Lysine-tRNA (Lys) + 4 L-Methionyl-tRNA (Met) + 13 L-Phenylalanyl-tRNA(Phe) + 13 L-Prolyl-tRNA(Pro) + 19 L-Seryl-tRNA(Ser) + 17 L-Threonyl-tRNA(Thr) + L-Tryptophanyl-tRNA(Trp) + 25 L-Valyl-tRNA(Val) + 20 L-Aspartyl-tRNA(Asp) + 20 L-Glutamyl-tRNA(Glu) -> 1146 H+ + 1146 Phosphate + 573 ADP + 573 GDP + 7 tRNA(Tyr) + 15 tRNA(Ala) + 26 tRNA(Arg) + 12 tRNA(Asn) + tRNA(Cys) + 13 tRNA(Gln) + 11 tRNA(Gly) + 10 tRNA(His) + 11 tRNA(Ile) + 30 tRNA(Leu) + 18 tRNA(Lys) + 4 tRNA(Met) + 13 tRNA(Phe) + 13 tRNA(Pro) + 19 tRNA(Ser) + 17 tRNA(Thr) + tRNA(Trp) + 25 tRNA(Val) + 20 tRNA(Asp) + 20 tRNA (Glu) + PAS_chr1-1_0046_peptide  (cytoplasm)

17840. r_PAS_chr1-1_0058_peptide_translation
   2006 H2O + 1003 ATP + 1003 GTP + 8 L-Tyrosyl-tRNA(Tyr) + 46 L-Alanyl-tRNA(Ala) + 26 L-Arginyl-tRNA(Arg) + 22 L-Asparaginyl-tRNA(Asn) + L-Cysteinyl-tRNA(Cys) + 16 L-Glutaminyl-tRNA(Gln) + 28 Glycyl-tRNA(Gly) + 4 L-Histidyl-tRNA(His) + 27 L-Isoleucyl-tRNA(Ile) + 48 L-Leucyl-tRNA(Leu) + 58 L-Lysine-tRNA (Lys) + 10 L-Methionyl-tRNA (Met) + 12 L-Phenylalanyl-tRNA(Phe) + 22 L-Prolyl-tRNA(Pro) + 40 L-Seryl-tRNA(Ser) + 21 L-Threonyl-tRNA(Thr) + 6 L-Tryptophanyl-tRNA(Trp) + 30 L-Valyl-tRNA(Val) + 35 L-Aspartyl-tRNA(Asp) + 41 L-Glutamyl-tRNA(Glu) -> 2006 H+ + 2006 Phosphate + 1003 ADP + 1003 GDP + 8 tRNA(Tyr) + 46 tRNA(Ala) + 26 tRNA(Arg) + 22 tRNA(Asn) + tRNA(Cys) + 16 tRNA(Gln) + 28 tRNA(Gly) + 4 tRNA(His) + 27 tRNA(Ile) + 48 tRNA(Leu) + 58 tRNA(Lys) + 10 tRNA(Met) + 12 tRNA(Phe) + 22 tRNA(Pro) + 40 tRNA(Ser) + 21 tRNA(Thr) + 6 tRNA(Trp) + 30 tRNA(Val) + 35 tRNA(Asp) + 41 tRNA (Glu) + PAS_chr1-1_0058_peptide  (cytoplasm)

17841. r_PAS_chr1-1_0061_peptide_translation
   2190 H2O + 1095 ATP + 1095 GTP + 15 L-Tyrosyl-tRNA(Tyr) + 38 L-Alanyl-tRNA(Ala) + 27 L-Arginyl-tRNA(Arg) + 28 L-Asparaginyl-tRNA(Asn) + 4 L-Cysteinyl-tRNA(Cys) + 23 L-Glutaminyl-tRNA(Gln) + 35 Glycyl-tRNA(Gly) + 7 L-Histidyl-tRNA(His) + 37 L-Isoleucyl-tRNA(Ile) + 54 L-Leucyl-tRNA(Leu) + 51 L-Lysine-tRNA (Lys) + 11 L-Methionyl-tRNA (Met) + 24 L-Phenylalanyl-tRNA(Phe) + 21 L-Prolyl-tRNA(Pro) + 43 L-Seryl-tRNA(Ser) + 34 L-Threonyl-tRNA(Thr) + 2 L-Tryptophanyl-tRNA(Trp) + 29 L-Valyl-tRNA(Val) + 32 L-Aspartyl-tRNA(Asp) + 32 L-Glutamyl-tRNA(Glu) -> 2190 H+ + 2190 Phosphate + 1095 ADP + 1095 GDP + 15 tRNA(Tyr) + 38 tRNA(Ala) + 27 tRNA(Arg) + 28 tRNA(Asn) + 4 tRNA(Cys) + 23 tRNA(Gln) + 35 tRNA(Gly) + 7 tRNA(His) + 37 tRNA(Ile) + 54 tRNA(Leu) + 51 tRNA(Lys) + 11 tRNA(Met) + 24 tRNA(Phe) + 21 tRNA(Pro) + 43 tRNA(Ser) + 34 tRNA(Thr) + 2 tRNA(Trp) + 29 tRNA(Val) + 32 tRNA(Asp) + 32 tRNA (Glu) + PAS_chr1-1_0061_peptide  (cytoplasm)

17842. r_PAS_chr1-1_0065_peptide_translation
   2846 H2O + 1423 ATP + 1423 GTP + 20 L-Tyrosyl-tRNA(Tyr) + 31 L-Alanyl-tRNA(Ala) + 17 L-Arginyl-tRNA(Arg) + 48 L-Asparaginyl-tRNA(Asn) + 4 L-Cysteinyl-tRNA(Cys) + 19 L-Glutaminyl-tRNA(Gln) + 30 Glycyl-tRNA(Gly) + 13 L-Histidyl-tRNA(His) + 50 L-Isoleucyl-tRNA(Ile) + 86 L-Leucyl-tRNA(Leu) + 60 L-Lysine-tRNA (Lys) + 6 L-Methionyl-tRNA (Met) + 30 L-Phenylalanyl-tRNA(Phe) + 28 L-Prolyl-tRNA(Pro) + 79 L-Seryl-tRNA(Ser) + 45 L-Threonyl-tRNA(Thr) + 3 L-Tryptophanyl-tRNA(Trp) + 56 L-Valyl-tRNA(Val) + 38 L-Aspartyl-tRNA(Asp) + 48 L-Glutamyl-tRNA(Glu) -> 2846 H+ + 2846 Phosphate + 1423 ADP + 1423 GDP + 20 tRNA(Tyr) + 31 tRNA(Ala) + 17 tRNA(Arg) + 48 tRNA(Asn) + 4 tRNA(Cys) + 19 tRNA(Gln) + 30 tRNA(Gly) + 13 tRNA(His) + 50 tRNA(Ile) + 86 tRNA(Leu) + 60 tRNA(Lys) + 6 tRNA(Met) + 30 tRNA(Phe) + 28 tRNA(Pro) + 79 tRNA(Ser) + 45 tRNA(Thr) + 3 tRNA(Trp) + 56 tRNA(Val) + 38 tRNA(Asp) + 48 tRNA (Glu) + PAS_chr1-1_0065_peptide  (cytoplasm)

17843. r_PAS_chr1-1_0076_peptide_translation
   526 H2O + 263 ATP + 263 GTP + 3 L-Tyrosyl-tRNA(Tyr) + 7 L-Alanyl-tRNA(Ala) + 9 L-Arginyl-tRNA(Arg) + 7 L-Asparaginyl-tRNA(Asn) + L-Cysteinyl-tRNA(Cys) + 4 L-Glutaminyl-tRNA(Gln) + 11 Glycyl-tRNA(Gly) + 4 L-Histidyl-tRNA(His) + 13 L-Isoleucyl-tRNA(Ile) + 10 L-Leucyl-tRNA(Leu) + 10 L-Lysine-tRNA (Lys) + 4 L-Methionyl-tRNA (Met) + 6 L-Phenylalanyl-tRNA(Phe) + 3 L-Prolyl-tRNA(Pro) + 8 L-Seryl-tRNA(Ser) + 7 L-Threonyl-tRNA(Thr) + L-Tryptophanyl-tRNA(Trp) + 11 L-Valyl-tRNA(Val) + 6 L-Aspartyl-tRNA(Asp) + 6 L-Glutamyl-tRNA(Glu) -> 526 H+ + 526 Phosphate + 263 ADP + 263 GDP + 3 tRNA(Tyr) + 7 tRNA(Ala) + 9 tRNA(Arg) + 7 tRNA(Asn) + tRNA(Cys) + 4 tRNA(Gln) + 11 tRNA(Gly) + 4 tRNA(His) + 13 tRNA(Ile) + 10 tRNA(Leu) + 10 tRNA(Lys) + 4 tRNA(Met) + 6 tRNA(Phe) + 3 tRNA(Pro) + 8 tRNA(Ser) + 7 tRNA(Thr) + tRNA(Trp) + 11 tRNA(Val) + 6 tRNA(Asp) + 6 tRNA (Glu) + PAS_chr1-1_0076_peptide  (cytoplasm)

17844. r_PAS_chr1-1_0088_peptide_translation
   802 H2O + 401 ATP + 401 GTP + 5 L-Tyrosyl-tRNA(Tyr) + 12 L-Alanyl-tRNA(Ala) + 8 L-Arginyl-tRNA(Arg) + 12 L-Asparaginyl-tRNA(Asn) + 12 L-Glutaminyl-tRNA(Gln) + 11 Glycyl-tRNA(Gly) + 8 L-Isoleucyl-tRNA(Ile) + 18 L-Leucyl-tRNA(Leu) + 26 L-Lysine-tRNA (Lys) + 5 L-Methionyl-tRNA (Met) + 2 L-Phenylalanyl-tRNA(Phe) + 12 L-Prolyl-tRNA(Pro) + 13 L-Seryl-tRNA(Ser) + 12 L-Threonyl-tRNA(Thr) + 4 L-Tryptophanyl-tRNA(Trp) + 11 L-Valyl-tRNA(Val) + 12 L-Aspartyl-tRNA(Asp) + 17 L-Glutamyl-tRNA(Glu) -> 802 H+ + 802 Phosphate + 401 ADP + 401 GDP + 5 tRNA(Tyr) + 12 tRNA(Ala) + 8 tRNA(Arg) + 12 tRNA(Asn) + 12 tRNA(Gln) + 11 tRNA(Gly) + 8 tRNA(Ile) + 18 tRNA(Leu) + 26 tRNA(Lys) + 5 tRNA(Met) + 2 tRNA(Phe) + 12 tRNA(Pro) + 13 tRNA(Ser) + 12 tRNA(Thr) + 4 tRNA(Trp) + 11 tRNA(Val) + 12 tRNA(Asp) + 17 tRNA (Glu) + PAS_chr1-1_0088_peptide  (cytoplasm)

17845. r_PAS_chr1-1_0179_peptide_translation
   4766 H2O + 2383 ATP + 2383 GTP + 33 L-Tyrosyl-tRNA(Tyr) + 73 L-Alanyl-tRNA(Ala) + 65 L-Arginyl-tRNA(Arg) + 57 L-Asparaginyl-tRNA(Asn) + 3 L-Cysteinyl-tRNA(Cys) + 44 L-Glutaminyl-tRNA(Gln) + 66 Glycyl-tRNA(Gly) + 20 L-Histidyl-tRNA(His) + 51 L-Isoleucyl-tRNA(Ile) + 95 L-Leucyl-tRNA(Leu) + 125 L-Lysine-tRNA (Lys) + 26 L-Methionyl-tRNA (Met) + 49 L-Phenylalanyl-tRNA(Phe) + 54 L-Prolyl-tRNA(Pro) + 69 L-Seryl-tRNA(Ser) + 60 L-Threonyl-tRNA(Thr) + 11 L-Tryptophanyl-tRNA(Trp) + 71 L-Valyl-tRNA(Val) + 94 L-Aspartyl-tRNA(Asp) + 125 L-Glutamyl-tRNA(Glu) -> 4766 H+ + 4766 Phosphate + 2383 ADP + 2383 GDP + 33 tRNA(Tyr) + 73 tRNA(Ala) + 65 tRNA(Arg) + 57 tRNA(Asn) + 3 tRNA(Cys) + 44 tRNA(Gln) + 66 tRNA(Gly) + 20 tRNA(His) + 51 tRNA(Ile) + 95 tRNA(Leu) + 125 tRNA(Lys) + 26 tRNA(Met) + 49 tRNA(Phe) + 54 tRNA(Pro) + 69 tRNA(Ser) + 60 tRNA(Thr) + 11 tRNA(Trp) + 71 tRNA(Val) + 94 tRNA(Asp) + 125 tRNA (Glu) + PAS_chr1-1_0179_peptide  (cytoplasm)

17846. r_PAS_chr1-1_0183_peptide_translation
   874 H2O + 437 ATP + 437 GTP + 5 L-Tyrosyl-tRNA(Tyr) + 9 L-Alanyl-tRNA(Ala) + 9 L-Arginyl-tRNA(Arg) + 14 L-Asparaginyl-tRNA(Asn) + 2 L-Cysteinyl-tRNA(Cys) + 9 L-Glutaminyl-tRNA(Gln) + 9 Glycyl-tRNA(Gly) + 2 L-Histidyl-tRNA(His) + 9 L-Isoleucyl-tRNA(Ile) + 27 L-Leucyl-tRNA(Leu) + 27 L-Lysine-tRNA (Lys) + 8 L-Methionyl-tRNA (Met) + 9 L-Phenylalanyl-tRNA(Phe) + 9 L-Prolyl-tRNA(Pro) + 18 L-Seryl-tRNA(Ser) + 8 L-Threonyl-tRNA(Thr) + L-Tryptophanyl-tRNA(Trp) + 22 L-Valyl-tRNA(Val) + 13 L-Aspartyl-tRNA(Asp) + 8 L-Glutamyl-tRNA(Glu) -> 874 H+ + 874 Phosphate + 437 ADP + 437 GDP + 5 tRNA(Tyr) + 9 tRNA(Ala) + 9 tRNA(Arg) + 14 tRNA(Asn) + 2 tRNA(Cys) + 9 tRNA(Gln) + 9 tRNA(Gly) + 2 tRNA(His) + 9 tRNA(Ile) + 27 tRNA(Leu) + 27 tRNA(Lys) + 8 tRNA(Met) + 9 tRNA(Phe) + 9 tRNA(Pro) + 18 tRNA(Ser) + 8 tRNA(Thr) + tRNA(Trp) + 22 tRNA(Val) + 13 tRNA(Asp) + 8 tRNA (Glu) + PAS_chr1-1_0183_peptide  (cytoplasm)

17847. r_PAS_chr1-1_0186_peptide_translation
   2674 H2O + 1337 ATP + 1337 GTP + 17 L-Tyrosyl-tRNA(Tyr) + 44 L-Alanyl-tRNA(Ala) + 32 L-Arginyl-tRNA(Arg) + 37 L-Asparaginyl-tRNA(Asn) + 4 L-Cysteinyl-tRNA(Cys) + 25 L-Glutaminyl-tRNA(Gln) + 35 Glycyl-tRNA(Gly) + 16 L-Histidyl-tRNA(His) + 29 L-Isoleucyl-tRNA(Ile) + 68 L-Leucyl-tRNA(Leu) + 62 L-Lysine-tRNA (Lys) + 6 L-Methionyl-tRNA (Met) + 23 L-Phenylalanyl-tRNA(Phe) + 36 L-Prolyl-tRNA(Pro) + 46 L-Seryl-tRNA(Ser) + 36 L-Threonyl-tRNA(Thr) + 7 L-Tryptophanyl-tRNA(Trp) + 37 L-Valyl-tRNA(Val) + 44 L-Aspartyl-tRNA(Asp) + 64 L-Glutamyl-tRNA(Glu) -> 2674 H+ + 2674 Phosphate + 1337 ADP + 1337 GDP + 17 tRNA(Tyr) + 44 tRNA(Ala) + 32 tRNA(Arg) + 37 tRNA(Asn) + 4 tRNA(Cys) + 25 tRNA(Gln) + 35 tRNA(Gly) + 16 tRNA(His) + 29 tRNA(Ile) + 68 tRNA(Leu) + 62 tRNA(Lys) + 6 tRNA(Met) + 23 tRNA(Phe) + 36 tRNA(Pro) + 46 tRNA(Ser) + 36 tRNA(Thr) + 7 tRNA(Trp) + 37 tRNA(Val) + 44 tRNA(Asp) + 64 tRNA (Glu) + PAS_chr1-1_0186_peptide  (cytoplasm)